426430.24 (emmamglass/PATHGENN): Primary bile acid biosynthesis
Organism: Staphylococcus aureus subsp. aureus str. Newman
4 reactions and 1 gene.
The model file names no subsystems; reactions are grouped by the subsystem or pathway that their identifiers have in BiGG, VMH, KEGG or MetaCyc, so a group may be only a fragment of its pathway.
Gene identifiers with a prefix, such as cbb:CLD_2374, appear to be sequence matches in KEGG and can belong to other species.

reaction | equation | compartment | EC | gene rule | PMID
Glycochenodeoxycholate amidohydrolase | Glycochenodeoxycholate + H2O <-> Chenodiol + Glycine | cytosol | 3.5.1.24 | cbb:CLD_2374 | -
Glycocholate amidohydrolase | Glycocholate + H2O <-> Cholate + Glycine | cytosol | 3.5.1.24 | cbb:CLD_2374 | -
Taurocholate amidohydrolase | Taurocholate + H2O <-> Taurine + Cholate | cytosol | 3.5.1.24 | cbb:CLD_2374 | -
chenodeoxycholoyltaurine amidohydrolase | Taurochenodeoxycholate + H2O <-> Taurine + Chenodiol | cytosol | 3.5.1.24, 3.5.1.74 | cbb:CLD_2374 | -